A KEGG organism pathway
Organism: Heterobasidion irregulare (Eukaryotes > Fungi > Basidiomycetes > Agaricomycetes)
Projected from a reference pathway through KEGG orthologs, so not all of it need apply to this organism.
Only part of this genome's gene assignments is listed here.

Reaction sequence 1
1) ADP => dADP. dADP + Thioredoxin disulfide + H2O <=> Thioredoxin + ADP (R02017, EC 1.17.4.1). Catalysed by ribonucleoside-diphosphate reductase subunit M1: HETIRDRAFT_474917; ribonucleoside-diphosphate reductase subunit M2: HETIRDRAFT_123979, HETIRDRAFT_458167.
2) dADP <=> dATP. ATP + dADP <=> ADP + dATP (R01137, EC 2.7.4.6). Catalysed by nucleoside-diphosphate kinase: HETIRDRAFT_470594.
3) New starting compound: GDP => dGDP. dGDP + Thioredoxin disulfide + H2O <=> GDP + Thioredoxin (R02019, EC 1.17.4.1). Catalysed by ribonucleoside-diphosphate reductase subunit M1: HETIRDRAFT_474917; ribonucleoside-diphosphate reductase subunit M2: HETIRDRAFT_123979, HETIRDRAFT_458167.
4) dGDP <=> dGTP. ATP + dGDP <=> ADP + dGTP (R01857, EC 2.7.4.6). Catalysed by nucleoside-diphosphate kinase: HETIRDRAFT_470594.
5) New starting compound: CDP => dCDP. dCDP + Thioredoxin disulfide + H2O <=> Thioredoxin + CDP (R02024, EC 1.17.4.1). Catalysed by ribonucleoside-diphosphate reductase subunit M1: HETIRDRAFT_474917; ribonucleoside-diphosphate reductase subunit M2: HETIRDRAFT_123979, HETIRDRAFT_458167.
6) dCDP <=> dCTP. ATP + dCDP <=> ADP + dCTP (R02326, EC 2.7.4.6). Catalysed by nucleoside-diphosphate kinase: HETIRDRAFT_470594.
7) New starting compound: UDP <=> dUDP. dUDP + Thioredoxin disulfide + H2O <=> Thioredoxin + UDP (R02018, EC 1.17.4.1). Catalysed by ribonucleoside-diphosphate reductase subunit M1: HETIRDRAFT_474917; ribonucleoside-diphosphate reductase subunit M2: HETIRDRAFT_123979, HETIRDRAFT_458167.
8) dUDP <=> dUTP. ATP + dUDP <=> ADP + dUTP (R02331, EC 2.7.4.6). Catalysed by nucleoside-diphosphate kinase: HETIRDRAFT_470594.

Reaction sequence 2
1) AMP => IMP. AMP + H2O <=> IMP + Ammonia (R00181, EC 3.5.4.6). Catalysed by AMP deaminase: HETIRDRAFT_475429, HETIRDRAFT_475471.
2) IMP => Inosine. IMP + H2O <=> Inosine + Orthophosphate (R01126, EC 3.1.3.5). Catalysed by 5'-nucleotidase: HETIRDRAFT_311242; 5'/3'-nucleotidase: HETIRDRAFT_443564.
3) From the substrate of step 1: AMP => Adenosine. AMP + H2O <=> Adenosine + Orthophosphate (R00183, EC 3.1.3.5). Catalysed by 5'-nucleotidase: HETIRDRAFT_311242; 5'/3'-nucleotidase: HETIRDRAFT_443564.
4) Adenosine => Inosine. Adenosine + H2O <=> Inosine + Ammonia (R01560, EC 3.5.4.4). Catalysed by adenosine deaminase CECR1: HETIRDRAFT_309109.
5) Inosine <=> Hypoxanthine. Inosine + Orthophosphate <=> Hypoxanthine + alpha-D-Ribose 1-phosphate (R01863, EC 2.4.2.1). Catalysed by purine-nucleoside phosphorylase: HETIRDRAFT_156541.
6) Hypoxanthine => Xanthine. Hypoxanthine + NAD+ + H2O <=> Xanthine + NADH + H+ (R01768, EC 1.17.1.4). Catalysed by xanthine dehydrogenase/oxidase: HETIRDRAFT_154846. Alternatively: Hypoxanthine + Oxygen + H2O <=> Xanthine + Hydrogen peroxide (R01769, EC 1.17.3.2). Catalysed by xanthine dehydrogenase/oxidase: HETIRDRAFT_154846.
7) Xanthine => Urate. Xanthine + NAD+ + H2O <=> Urate + NADH + H+ (R02103, EC 1.17.1.4). Catalysed by xanthine dehydrogenase/oxidase: HETIRDRAFT_154846. Alternatively: Xanthine + H2O + Oxygen <=> Urate + Hydrogen peroxide (R02107, EC 1.17.3.2). Catalysed by xanthine dehydrogenase/oxidase: HETIRDRAFT_154846.

Reaction sequence 3
1) UDP <=> dUDP. Reaction R02018 (HETIRDRAFT_474917, HETIRDRAFT_123979, HETIRDRAFT_458167), as in step 7 of reaction sequence 1.
2) dUDP <=> dUTP. Reaction R02331 (HETIRDRAFT_470594), as in step 8 of reaction sequence 1.
3) dUTP => dUMP. dUTP + H2O <=> dUMP + Diphosphate (R02100, EC 3.6.1.23). Catalysed by dUTP diphosphatase: HETIRDRAFT_425693.
4) dUMP => dTMP. dUMP + 5,10-Methylenetetrahydrofolate <=> Dihydrofolate + dTMP (R02101, EC 2.1.1.45). Catalysed by thymidylate synthase: HETIRDRAFT_319510.
5) dTMP => dTDP. ATP + dTMP <=> ADP + dTDP (R02094, EC 2.7.4.9). Catalysed by dTMP kinase: HETIRDRAFT_435632.
6) dTDP <=> dTTP. ATP + dTDP <=> ADP + dTTP (R02093, EC 2.7.4.6). Catalysed by nucleoside-diphosphate kinase: HETIRDRAFT_470594.

Reaction sequence 4
1) IMP => N6-(1,2-Dicarboxyethyl)-AMP. GTP + IMP + L-Aspartate <=> GDP + Orthophosphate + N6-(1,2-Dicarboxyethyl)-AMP (R01135, EC 6.3.4.4). Catalysed by adenylosuccinate synthase: HETIRDRAFT_380696.
2) N6-(1,2-Dicarboxyethyl)-AMP => AMP. N6-(1,2-Dicarboxyethyl)-AMP <=> Fumarate + AMP (R01083, EC 4.3.2.2). Catalysed by adenylosuccinate lyase: HETIRDRAFT_477432.
3) AMP <=> ADP. ATP + AMP <=> 2 ADP (R00127, EC 2.7.4.3). Catalysed by adenylate kinase: HETIRDRAFT_154598, HETIRDRAFT_154599, HETIRDRAFT_154603, HETIRDRAFT_379225; adenylate kinase: HETIRDRAFT_430314. Alternatively: Nucleoside triphosphate + AMP <=> NDP + ADP (R00333, EC 2.7.4.10). Catalysed by nucleoside-triphosphate--adenylate kinase: HETIRDRAFT_309797.
4) ADP <=> ATP. ATP + NDP <=> ADP + Nucleoside triphosphate (R00331, EC 2.7.4.6). Catalysed by nucleoside-diphosphate kinase: HETIRDRAFT_470594.

Reaction sequence 5
1) IMP => Xanthosine 5'-phosphate. IMP + NAD+ + H2O <=> Xanthosine 5'-phosphate + NADH + H+ (R01130, EC 1.1.1.205). Catalysed by IMP dehydrogenase: HETIRDRAFT_439367.
2) Xanthosine 5'-phosphate => GMP. ATP + Xanthosine 5'-phosphate + Ammonia <=> AMP + Diphosphate + GMP (R01230, EC 6.3.5.2). Catalysed by GMP synthase (glutamine-hydrolysing): HETIRDRAFT_444674. Alternatively: ATP + Xanthosine 5'-phosphate + L-Glutamine + H2O <=> AMP + Diphosphate + GMP + L-Glutamate (R01231, EC 6.3.5.2). Catalysed by GMP synthase (glutamine-hydrolysing): HETIRDRAFT_444674.
3) GMP <=> GDP. ATP + GMP <=> ADP + GDP (R00332, EC 2.7.4.8). Catalysed by guanylate kinase: HETIRDRAFT_64215.
4) GDP <=> GTP. ATP + GDP <=> ADP + GTP (R00330, EC 2.7.4.6). Catalysed by nucleoside-diphosphate kinase: HETIRDRAFT_470594.

Reaction sequence 6
1) UMP <=> UDP. ATP + UMP <=> ADP + UDP (R00158, EC 2.7.4.14). Catalysed by UMP-CMP kinase: HETIRDRAFT_438339.
2) UDP <=> UTP. ATP + UDP <=> ADP + UTP (R00156, EC 2.7.4.6). Catalysed by nucleoside-diphosphate kinase: HETIRDRAFT_470594.
3) UTP => CTP. ATP + UTP + Ammonia <=> ADP + Orthophosphate + CTP (R00571, EC 6.3.4.2). Catalysed by CTP synthase: HETIRDRAFT_481272. Alternatively: ATP + UTP + L-Glutamine + H2O <=> ADP + Orthophosphate + CTP + L-Glutamate (R00573, EC 6.3.4.2). Catalysed by CTP synthase: HETIRDRAFT_481272.
4) CTP <=> CDP. ATP + CDP <=> ADP + CTP (R00570, EC 2.7.4.6). Catalysed by nucleoside-diphosphate kinase: HETIRDRAFT_470594.

Reaction sequence 7
1) GMP => Guanosine. GMP + H2O <=> Guanosine + Orthophosphate (R01227, EC 3.1.3.5). Catalysed by 5'-nucleotidase: HETIRDRAFT_311242; 5'/3'-nucleotidase: HETIRDRAFT_443564.
2) Guanosine <=> Guanine. Guanosine + Orthophosphate <=> Guanine + alpha-D-Ribose 1-phosphate (R02147, EC 2.4.2.1). Catalysed by purine-nucleoside phosphorylase: HETIRDRAFT_156541.
3) Guanine => Xanthine. Guanine + H2O <=> Xanthine + Ammonia (R01676, EC 3.5.4.3). Catalysed by guanine deaminase: HETIRDRAFT_318100, HETIRDRAFT_471217.
4) Xanthine => Urate. Reaction R02103 (HETIRDRAFT_154846), as in step 7 of reaction sequence 2. Alternatively: Reaction R02107 (HETIRDRAFT_154846), as in step 7 of reaction sequence 2.

Further reactions
ADP => AMP. ADP + H2O <=> AMP + Orthophosphate (R00122, EC 3.6.1.5). Catalysed by Golgi apyrase: HETIRDRAFT_60065.
Adenine <=> AMP. AMP + Diphosphate <=> Adenine + 5-Phospho-alpha-D-ribose 1-diphosphate (R00190, EC 2.4.2.7). Catalysed by adenine phosphoribosyltransferase: HETIRDRAFT_123964.
GDP => GMP. GDP + H2O <=> GMP + Orthophosphate (R00328, EC 3.6.1.5). Catalysed by Golgi apyrase: HETIRDRAFT_60065.
dGMP => Deoxyguanosine. dGMP + H2O <=> Deoxyguanosine + Orthophosphate (R01968, EC 3.1.3.5, 3.1.3.89). Catalysed by 5'-nucleotidase: HETIRDRAFT_311242; 5'/3'-nucleotidase: HETIRDRAFT_443564; 5'-deoxynucleotidase: HETIRDRAFT_420300.
Deoxyguanosine <=> Guanine. Deoxyguanosine + Orthophosphate <=> Guanine + 2-Deoxy-D-ribose 1-phosphate (R01969, EC 2.4.2.1). Catalysed by purine-nucleoside phosphorylase: HETIRDRAFT_156541.
dGMP <=> dGDP. ATP + dGMP <=> ADP + dGDP (R02090, EC 2.7.4.8). Catalysed by guanylate kinase: HETIRDRAFT_64215.
CDP => CMP. CDP + H2O <=> CMP + Orthophosphate (R00514, EC 3.6.1.5). Catalysed by Golgi apyrase: HETIRDRAFT_60065.
Cytosine => Uracil. Cytosine + H2O <=> Uracil + Ammonia (R00974, EC 3.5.4.1). Catalysed by cytosine/creatinine deaminase: HETIRDRAFT_46089.
Uracil => UMP. UMP + Diphosphate <=> Uracil + 5-Phospho-alpha-D-ribose 1-diphosphate (R00966, EC 2.4.2.9). Catalysed by uracil phosphoribosyltransferase: HETIRDRAFT_439293, HETIRDRAFT_450000.
UMP => Uridine. UMP + H2O <=> Uridine + Orthophosphate (R00963, EC 3.1.3.5). Catalysed by 5'-nucleotidase: HETIRDRAFT_311242; 5'/3'-nucleotidase: HETIRDRAFT_443564.
Uridine => UMP. ATP + Uridine <=> ADP + UMP (R00964, EC 2.7.1.48). Catalysed by uridine kinase: HETIRDRAFT_157190.
Uridine => UMP. GTP + Uridine <=> GDP + UMP (R00968, EC 2.7.1.48). Catalysed by uridine kinase: HETIRDRAFT_157190.
Uridine => Uracil. Uridine + H2O <=> Uracil + D-Ribose (R01080, EC 3.2.2.3). Catalysed by uridine nucleosidase: HETIRDRAFT_381593.
CMP => Cytidine. CMP + H2O <=> Cytidine + Orthophosphate (R00511, EC 3.1.3.5). Catalysed by 5'-nucleotidase: HETIRDRAFT_311242; 5'/3'-nucleotidase: HETIRDRAFT_443564.
Cytidine => CMP. ATP + Cytidine <=> ADP + CMP (R00513, EC 2.7.1.48). Catalysed by uridine kinase: HETIRDRAFT_157190.
CMP <=> CDP. ATP + CMP <=> ADP + CDP (R00512, EC 2.7.4.14). Catalysed by UMP-CMP kinase: HETIRDRAFT_438339.
Cytidine => CMP. GTP + Cytidine <=> GDP + CMP (R00517, EC 2.7.1.48). Catalysed by uridine kinase: HETIRDRAFT_157190.
Cytidine => Uridine. Cytidine + H2O <=> Uridine + Ammonia (R01878, EC 3.5.4.5). Catalysed by cytidine deaminase: HETIRDRAFT_410632, HETIRDRAFT_50292.
dCMP => dUMP. dCMP + H2O <=> dUMP + Ammonia (R01663, EC 3.5.4.12). Catalysed by dCMP deaminase: HETIRDRAFT_330049.
dUMP => dUDP. ATP + dUMP <=> ADP + dUDP (R02098, EC 2.7.4.9). Catalysed by dTMP kinase: HETIRDRAFT_435632.
dUMP => Deoxyuridine. dUMP + H2O <=> Deoxyuridine + Orthophosphate (R02102, EC 3.1.3.5, 3.1.3.89). Catalysed by 5'-nucleotidase: HETIRDRAFT_311242; 5'/3'-nucleotidase: HETIRDRAFT_443564; 5'-deoxynucleotidase: HETIRDRAFT_420300.
dCMP => Deoxycytidine. dCMP + H2O <=> Deoxycytidine + Orthophosphate (R01664, EC 3.1.3.5, 3.1.3.89). Catalysed by 5'-nucleotidase: HETIRDRAFT_311242; 5'/3'-nucleotidase: HETIRDRAFT_443564; 5'-deoxynucleotidase: HETIRDRAFT_420300.
dCMP <=> dCDP. ATP + dCMP <=> ADP + dCDP (R01665, EC 2.7.4.14). Catalysed by UMP-CMP kinase: HETIRDRAFT_438339.
Deoxycytidine => Deoxyuridine. Deoxycytidine + H2O <=> Deoxyuridine + Ammonia (R02485, EC 3.5.4.5). Catalysed by cytidine deaminase: HETIRDRAFT_410632, HETIRDRAFT_50292.
dTMP => Thymidine. dTMP + H2O <=> Thymidine + Orthophosphate (R01569, EC 3.1.3.5, 3.1.3.89). Catalysed by 5'-nucleotidase: HETIRDRAFT_311242; 5'/3'-nucleotidase: HETIRDRAFT_443564; 5'-deoxynucleotidase: HETIRDRAFT_420300.
dTDP => dTMP. dTDP + H2O <=> dTMP + Orthophosphate (R02092, EC 3.6.1.5). Catalysed by Golgi apyrase: HETIRDRAFT_60065.
dTTP => dTDP. dTTP + H2O <=> dTDP + Orthophosphate (R02095, EC 3.6.1.5). Catalysed by Golgi apyrase: HETIRDRAFT_60065.
Adenosine <=> AMP. ATP + Adenosine <=> ADP + AMP (R00185, EC 2.7.1.20). Catalysed by adenosine kinase: HETIRDRAFT_437482.
Adenosine <=> Adenine. Adenosine + Orthophosphate <=> Adenine + alpha-D-Ribose 1-phosphate (R01561, EC 2.4.2.1). Catalysed by purine-nucleoside phosphorylase: HETIRDRAFT_156541.
Xanthosine 5'-phosphate => Xanthosine. Xanthosine 5'-phosphate + H2O <=> Xanthosine + Orthophosphate (R02719, EC 3.1.3.5). Catalysed by 5'-nucleotidase: HETIRDRAFT_311242; 5'/3'-nucleotidase: HETIRDRAFT_443564.
Xanthosine <=> Xanthine. Xanthosine + Orthophosphate <=> Xanthine + alpha-D-Ribose 1-phosphate (R02297, EC 2.4.2.1). Catalysed by purine-nucleoside phosphorylase: HETIRDRAFT_156541.
ATP => ADP. ATP + H2O <=> ADP + Orthophosphate (R00086, EC 3.6.1.5). Catalysed by Golgi apyrase: HETIRDRAFT_60065.
GTP => GDP. GTP + H2O <=> GDP + Orthophosphate (R00335, EC 3.6.1.5). Catalysed by Golgi apyrase: HETIRDRAFT_60065.
UTP => UDP. UTP + H2O <=> UDP + Orthophosphate (R00159, EC 3.6.1.5). Catalysed by Golgi apyrase: HETIRDRAFT_60065.
CTP => CDP. CTP + H2O <=> CDP + Orthophosphate (R00569, EC 3.6.1.5). Catalysed by Golgi apyrase: HETIRDRAFT_60065.
XTP => Xanthosine 5'-phosphate. XTP + H2O <=> Xanthosine 5'-phosphate + Diphosphate (R02720, EC 3.6.1.66). Catalysed by XTP/dITP diphosphohydrolase: HETIRDRAFT_314162.
dIDP <=> dITP. ATP + dIDP <=> ADP + dITP (R03530, EC 2.7.4.6). Catalysed by nucleoside-diphosphate kinase: HETIRDRAFT_470594.
dITP => 2'-Deoxyinosine 5'-phosphate. dITP + H2O <=> 2'-Deoxyinosine 5'-phosphate + Diphosphate (R03531, EC 3.6.1.66). Catalysed by XTP/dITP diphosphohydrolase: HETIRDRAFT_314162.
2'-Deoxyinosine 5'-phosphate => Deoxyinosine. 2'-Deoxyinosine 5'-phosphate + H2O <=> Deoxyinosine + Orthophosphate (R12958, EC 3.1.3.5, 3.1.3.89). Catalysed by 5'-nucleotidase: HETIRDRAFT_311242; 5'/3'-nucleotidase: HETIRDRAFT_443564; 5'-deoxynucleotidase: HETIRDRAFT_420300.
Deoxyinosine <=> Hypoxanthine. Deoxyinosine + Orthophosphate <=> Hypoxanthine + 2-Deoxy-D-ribose 1-phosphate (R02748, EC 2.4.2.1). Catalysed by purine-nucleoside phosphorylase: HETIRDRAFT_156541.
ITP => IDP. ITP + H2O <=> IDP + Orthophosphate (R00719, EC 3.6.1.5). Catalysed by Golgi apyrase: HETIRDRAFT_60065.
IDP <=> ITP. ATP + IDP <=> ADP + ITP (R00722, EC 2.7.4.6). Catalysed by nucleoside-diphosphate kinase: HETIRDRAFT_470594.
IDP => IMP. IDP + H2O <=> IMP + Orthophosphate (R00961, EC 3.6.1.5). Catalysed by Golgi apyrase: HETIRDRAFT_60065.
dAMP <=> dADP. ATP + dAMP <=> ADP + dADP (R01547, EC 2.7.4.3). Catalysed by adenylate kinase: HETIRDRAFT_154598, HETIRDRAFT_154599, HETIRDRAFT_154603, HETIRDRAFT_379225; adenylate kinase: HETIRDRAFT_430314.
dAMP => Deoxyadenosine. dAMP + H2O <=> Deoxyadenosine + Orthophosphate (R02088, EC 3.1.3.5, 3.1.3.89). Catalysed by 5'-nucleotidase: HETIRDRAFT_311242; 5'/3'-nucleotidase: HETIRDRAFT_443564; 5'-deoxynucleotidase: HETIRDRAFT_420300.
Deoxyadenosine => Deoxyinosine. Deoxyadenosine + H2O <=> Deoxyinosine + Ammonia (R02556, EC 3.5.4.4). Catalysed by adenosine deaminase CECR1: HETIRDRAFT_309109.
Deoxyadenosine <=> Adenine. Deoxyadenosine + Orthophosphate <=> Adenine + 2-Deoxy-D-ribose 1-phosphate (R02557, EC 2.4.2.1). Catalysed by purine-nucleoside phosphorylase: HETIRDRAFT_156541.

Name of this pathway: Nucleotide metabolism - Heterobasidion irregulare
KEGG pathway hir01232
Class: Pathway map

Modules complete in this genome
Adenine ribonucleotide biosynthesis, IMP => ADP,ATP (M00049)
Guanine ribonucleotide biosynthesis, IMP => GDP,GTP (M00050)
Pyrimidine ribonucleotide biosynthesis, UMP => UDP/UTP,CDP/CTP (M00052)
Deoxyribonucleotide biosynthesis, ADP/GDP/CDP/UDP => dATP/dGTP/dCTP/dUTP (M00053)
Pyrimidine deoxyribonucleotide biosynthesis, UDP => dTTP (M00938)
Guanine ribonucleotide degradation, GMP => Urate (M00959)
Adenine ribonucleotide degradation, AMP => Urate (M00958)
